Fatty acid biosynthesis in Sulfuricurvum kujiense DSM 16994
Subsystem of KBase model GCF_000183725.1, a genome-scale metabolic model of Sulfuricurvum kujiense DSM 16994. It holds 29 reactions and 11 genes.
The model file names no subsystems; reactions are grouped by the subsystem or pathway that their identifiers have in BiGG, VMH, KEGG or MetaCyc, so a group may be only a fragment of its pathway.

reaction | equation | compartment | EC | gene rule | PMID
biotin-carboxyl-carrier-protein:carbon-dioxide ligase (ADP-forming) | ATP + H2CO3 + Holo-[carboxylase] <=> ADP + Phosphate + H+ + Carboxybiotin-carboxyl-carrier protein | cytosol | 6.3.4.14 | SULKU_RS11930 and SULKU_RS02605 and SULKU_RS11935 | -
Dodecanoyl-[acyl-carrier protein]:malonyl-CoA C-acyltransferase(decarboxylating, oxoacyl- and enoyl-reducing) | NADH + 2 H+ + (2E)-Dodecenoyl-[acp] => NAD + Dodecanoyl-ACP | cytosol | 1.3.1.9, 2.3.1.86 | SULKU_RS01485 | -
dodecanoyl-[acyl-carrier-protein]:malonyl-[acyl-carrier-protein] C-acyltransferase (decarboxylating) | Dodecanoyl-ACP + Malonyl-acyl-carrierprotein- => CO2 + 3-oxotetradecanoyl-acp + ACP | cytosol | 2.3.1.179, 2.3.1.180, 2.3.1.41 | SULKU_RS01870 and SULKU_RS10885 | -
(3R)-3-Hydroxytetradecanoyl-[acyl-carrier-protein]:NADP+ oxidoreductase | NADP + HMA <=> NADPH + 3-oxotetradecanoyl-acp | cytosol | 1.1.1.100, 2.3.1.85, 2.3.1.86 | SULKU_RS04715 and SULKU_RS00765 and SULKU_RS01860 | -
[Acyl-carrier-protein] acetyltransferase | CoA + H+ + hexadecanoyl-acp <=> Palmitoyl-CoA + ACP | cytosol | - | SULKU_RS03895 | -
Malonyl-CoA:[acyl-carrier-protein] S-malonyltransferase | H+ + Malonyl-CoA + ACP <=> CoA + Malonyl-acyl-carrierprotein- | cytosol | 2.3.1.39, 2.3.1.85, 2.3.1.86 | SULKU_RS03895 | -
butyryl-[acyl-carrier protein]:malonyl-[acyl-carrier-protein] C-acyltransferase (decarboxylating) | Butyryl-ACP + Malonyl-acyl-carrierprotein- => CO2 + 3-Oxohexanoyl-[acp] + ACP | cytosol | 2.3.1.179, 2.3.1.180, 2.3.1.41 | SULKU_RS01870 and SULKU_RS10885 | -
(3R)-3-Hydroxyhexanoyl-[acyl-carrier-protein]:NADP+ oxidoreductase | NADP + D-3-Hydroxyhexanoyl-[acp] <=> NADPH + 3-Oxohexanoyl-[acp] | cytosol | 1.1.1.100, 2.3.1.85, 2.3.1.86 | SULKU_RS04715 and SULKU_RS00765 and SULKU_RS01860 | -
acetyl-CoA:[acyl-carrier-protein] S-acetyltransferase | Acetyl-CoA + ACP <=> CoA + Acetyl-ACP | cytosol | 2.3.1.179, 2.3.1.180, 2.3.1.38 | SULKU_RS01870 and SULKU_RS10885 | -
Acyl-[acyl-carrier-protein]:malonyl-[acyl-carrier-protein] C-acyltransferase (decarboxylating) | Malonyl-acyl-carrierprotein- + Acetyl-ACP => CO2 + Acetoacetyl-ACP + ACP | cytosol | 2.3.1.179, 2.3.1.180, 2.3.1.41 | SULKU_RS01870 and SULKU_RS10885 | -
(3R)-3-Hydroxybutanoyl-[acyl-carrier protein]:NADP+ oxidoreductase | NADP + (R)-3-Hydroxybutanoyl-[acyl-carrier protein] <=> NADPH + Acetoacetyl-ACP | cytosol | 1.1.1.100, 2.3.1.85, 2.3.1.86 | SULKU_RS04715 and SULKU_RS01860 and SULKU_RS00765 | -
fatty-acyl-ACP synthase (n-C14:0ACP), mitochondrial | H2O + 2 NADP + CO2 + Myristoyl-ACP + ACP => 2 NADPH + 2 H+ + Dodecanoyl-ACP + Malonyl-acyl-carrierprotein- | cytosol | - | - | -
hexanoyl-[acyl-carrier protein]:malonyl-[acyl-carrier-protein] C-acyltransferase (decarboxylating) | H+ + Hexanoyl-ACP + Malonyl-acyl-carrierprotein- => CO2 + 3-oxooctanoyl-acp + ACP | cytosol | 2.3.1.179, 2.3.1.180, 2.3.1.41 | SULKU_RS01870 and SULKU_RS10885 | -
(3R)-3-Hydroxyoctanoyl-[acyl-carrier-protein]:NADP+ oxidoreductase | NADP + (R)-3-Hydroxyoctanoyl-[acyl-carrier protein] <=> NADPH + H+ + 3-oxooctanoyl-acp | cytosol | 1.1.1.100, 2.3.1.85, 2.3.1.86 | SULKU_RS04715 and SULKU_RS01860 and SULKU_RS00765 | -
Decanoyl-[acyl-carrier protein]:malonyl-[acyl-carrier-protein] C-acyltransferase (decarboxylating) | Decanoyl-ACP + Malonyl-acyl-carrierprotein- => CO2 + 3-oxododecanoyl-acp + ACP | cytosol | 2.3.1.179, 2.3.1.180, 2.3.1.41 | SULKU_RS01870 and SULKU_RS10885 | -
(3R)-3-Hydroxydodecanoyl-[acyl-carrier-protein]:NADP+ oxidoreductase | NADP + D-3-Hydroxydodecanoyl-[acp] <=> NADPH + 3-oxododecanoyl-acp | cytosol | 1.1.1.100, 2.3.1.85, 2.3.1.86 | SULKU_RS04715 and SULKU_RS01860 and SULKU_RS00765 | -
Tetradecanoyl-[acyl-carrier protein]:malonyl-[acyl-carrier-protein] C-acyltransferase (decarboxylating) | Myristoyl-ACP + Malonyl-acyl-carrierprotein- => CO2 + 3-oxohexadecanoyl-acp + ACP | cytosol | 2.3.1.179, 2.3.1.180, 2.3.1.41 | SULKU_RS01870 and SULKU_RS10885 | -
(3R)-3-Hydroxypalmitoyl-[acyl-carrier-protein]:NADP+ oxidoreductase | NADP + R-3-hydroxypalmitoyl-acyl-carrierprotein- <=> NADPH + 3-oxohexadecanoyl-acp | cytosol | 1.1.1.100, 2.3.1.85, 2.3.1.86 | SULKU_RS04715 and SULKU_RS00765 and SULKU_RS01860 | -
Octanoyl-[acyl-carrier protein]:malonyl-[acyl-carrier-protein] C-acyltransferase (decarboxylating) | Octanoyl-ACP + Malonyl-acyl-carrierprotein- => CO2 + 3-oxodecanoyl-acp + ACP | cytosol | 2.3.1.179, 2.3.1.180, 2.3.1.41 | SULKU_RS01870 and SULKU_RS10885 | -
(3R)-3-Hydroxydecanoyl-[acyl-carrier-protein]:NADP+ oxidoreductase | NADP + (R)-3-Hydroxydecanoyl-[acyl-carrier protein] <=> NADPH + H+ + 3-oxodecanoyl-acp | cytosol | 1.1.1.100, 2.3.1.85, 2.3.1.86 | SULKU_RS04715 and SULKU_RS00765 and SULKU_RS01860 | -
Decanoyl-[acyl-carrier protein]:malonyl-CoA C-acyltransferase(decarboxylating, oxoacyl- and enoyl-reducing) | NADH + 2 H+ + (2E)-Decenoyl-[acp] => NAD + Decanoyl-ACP | cytosol | 1.3.1.9, 2.3.1.86 | SULKU_RS01485 | -
Butyryl-[acyl-carrier protein]:malonyl-CoA C-acyltransferase(decarboxylating, oxoacyl- and enoyl-reducing) | NADH + 2 H+ + But-2-enoyl-[acyl-carrier protein] => NAD + Butyryl-ACP | cytosol | 1.3.1.9, 2.3.1.86 | SULKU_RS01485 | -
rxn07579 | NADH + H+ + (2E)-Octadecenoyl-[acp] <=> NAD + Stearoyl-[acyl-carrier protein] | cytosol | 1.3.1.-, 1.3.1.9 | SULKU_RS01485 | -
fatty-acid--CoA ligase (hexadecenoate), peroxisomal | ATP + CoA + hexadecenoate => PPi + AMP + Hexadecenoyl-CoA | cytosol | - | SULKU_RS01335 | -
Octanoyl-[acyl-carrier protein]:malonyl-CoA C-acyltransferase(decarboxylating, oxoacyl- and enoyl-reducing) | NADH + H+ + (2E)-Octenoyl-[acp] => NAD + Octanoyl-ACP | cytosol | 1.3.1.9, 2.3.1.86 | SULKU_RS01485 | -
Palmitate:CoA ligase (AMP-forming) | ATP + CoA + Palmitate => PPi + AMP + H+ + Palmitoyl-CoA | cytosol | 6.2.1.3 | SULKU_RS01335 | -
Hexadecanoyl-[acyl-carrier protein]:malonyl-CoA C-acyltransferase(decarboxylating, oxoacyl- and enoyl-reducing) | NADH + H+ + (2E)-Hexadecenoyl-[acp] => NAD + hexadecanoyl-acp | cytosol | 1.3.1.9, 2.3.1.86 | SULKU_RS01485 | -
Tetradecanoyl-[acyl-carrier protein]:malonyl-CoA C-acyltransferase(decarboxylating, oxoacyl- and enoyl-reducing) | NADH + 2 H+ + (2E)-Tetradecenoyl-[acp] => NAD + Myristoyl-ACP | cytosol | 1.3.1.9, 2.3.1.86 | SULKU_RS01485 | -
Hexanoyl-[acyl-carrier protein]:malonyl-CoA C-acyltransferase(decarboxylating, oxoacyl- and enoyl-reducing) | NADH + H+ + (2E)-Hexenoyl-[acp] => NAD + Hexanoyl-ACP | cytosol | 1.3.1.9, 2.3.1.86 | SULKU_RS01485 | -